Fatty acid synthesis in Carnobacterium maltaricum LMA28
Subsystem of AGORA2 Carnobacterium maltaricum LMA28, a genome-scale metabolic model of Carnobacterium maltaricum LMA28, version 2.01. It holds 102 reactions and 10 genes.
Reactions are grouped by the subsystem they have in other AGORA2 strains.

1. enoyl-[acyl-carrier-protein] reductase (NADH) (n-C10:0) (EAR100x), EC 1.3.1.9
   H+ + NADH + trans-Dec-2-enoyl-[acyl-carrier protein] → Decanoyl-ACP (n-C10:0ACP) + NAD+  (cytoplasm)
   Genes: BN424_RS11650
   MetaNetX MNXR68768

2. 3-oxoacyl-[acyl-carrier-protein] synthase (n-C12:0) (3OAS120), EC 2.3.1.41
   Decanoyl-ACP (n-C10:0ACP) + H+ + Malonyl-[acyl-carrier protein] → 3-Oxododecanoyl-[acyl-carrier protein] + acyl carrier protein + CO2  (cytoplasm)
   Genes: BN424_RS09520 and BN424_RS09495
   MetaNetX MNXR81381

3. 3-oxoacyl-[acyl-carrier-protein] reductase (n-C12:0) (3OAR120), EC 1.1.1.100
   3-Oxododecanoyl-[acyl-carrier protein] + H+ + NADPH ⇌ (R)-3-Hydroxydodecanoyl-[acyl-carrier protein] + NADP+  (cytoplasm)
   Genes: BN424_RS11180 or BN424_RS09880 or BN424_RS00860 or BN424_RS09500
   MetaNetX MNXR68184

4. Fatty-acyl-ACP synthase (n-C14:0ACP), reversed (FAS140ACPrev)
   acyl carrier protein + CO2 + H2O + Myristoyl-ACP (n-C14:0ACP) + 2 NADP+ → Dodecanoyl-ACP (n-C12:0ACP) + 3 H+ + Malonyl-[acyl-carrier protein] + 2 NADPH  (cytoplasm)
   MetaNetX MNXR55397

5. 3-oxoacyl-[acyl-carrier-protein] synthase (n-C14:0) (3OAS140), EC 2.3.1.41
   Dodecanoyl-ACP (n-C12:0ACP) + H+ + Malonyl-[acyl-carrier protein] → 3-Oxotetradecanoyl-[acyl-carrier protein] + acyl carrier protein + CO2  (cytoplasm)
   Genes: BN424_RS09520 and BN424_RS09495
   MetaNetX MNXR81382

6. 3-oxoacyl-[acyl-carrier-protein] reductase (n-C14:0) (3OAR140), EC 1.1.1.100
   3-Oxotetradecanoyl-[acyl-carrier protein] + H+ + NADPH ⇌ (R)-3-Hydroxytetradecanoyl-[acyl-carrier protein] + NADP+  (cytoplasm)
   Genes: BN424_RS09500 or BN424_RS11180 or BN424_RS09880 or BN424_RS00860
   MetaNetX MNXR68185

7. 3-oxoacyl-[acyl-carrier-protein] synthase (n-C10:0) (3OAS100), EC 2.3.1.41
   H+ + Malonyl-[acyl-carrier protein] + Octanoyl-ACP (n-C8:0ACP) → 3-Oxodecanoyl-[acyl-carrier protein] + acyl carrier protein + CO2  (cytoplasm)
   Genes: BN424_RS09520 and BN424_RS09495
   MetaNetX MNXR81380

8. 3-oxoacyl-[acyl-carrier-protein] reductase (n-C10:0) (3OAR100), EC 1.1.1.100
   3-Oxodecanoyl-[acyl-carrier protein] + H+ + NADPH ⇌ (R)-3-Hydroxydecanoyl-[acyl-carrier protein] + NADP+  (cytoplasm)
   Genes: BN424_RS11180 or BN424_RS00860 or BN424_RS09880 or BN424_RS09500
   MetaNetX MNXR68183

9. 10-methyl-undecanoyl-ACPmalonyl-[acyl-carrier-protein] C-acyltransferase (decarboxylating) (3OAS10M11), EC 2.3.1.41
   10-methyl-undecanoyl-ACP + H+ + Malonyl-[acyl-carrier protein] → 12-methyl-3-oxo-tridecanoyl-ACP + acyl carrier protein + CO2  (cytoplasm)
   Genes: BN424_RS09520 and BN424_RS09495
   MetaNetX MNXR47572

10. 12-methyl-3-oxo-tridecanoyl-ACPNADP+ oxidoreductase (3OAR12M13), EC 1.1.1.100
   12-methyl-3-oxo-tridecanoyl-ACP + H+ + NADPH ⇌ 12-methyl-3-hydroxy-tridecanoyl-ACP + NADP+  (cytoplasm)
   Genes: BN424_RS09500 or BN424_RS11180 or BN424_RS09880 or BN424_RS00860
   MetaNetX MNXR27700

11. 10-methyl-dodecanoyl-ACPmalonyl-[acyl-carrier-protein] C-acyltransferase (decarboxylating) (3OAS10M12), EC 2.3.1.41
   10-methyl-dodecanoyl-ACP + H+ + Malonyl-[acyl-carrier protein] → 12-methyl-3-oxo-tetra-decanoyl-ACP + acyl carrier protein + CO2  (cytoplasm)
   Genes: BN424_RS09495 and BN424_RS09520
   MetaNetX MNXR47558

12. 12-methyl-3-oxo-tetra-decanoyl-ACPNADP+ oxidoreductase (3OAR12M14), EC 1.1.1.100
   12-methyl-3-oxo-tetra-decanoyl-ACP + H+ + NADPH ⇌ 12-methyl-3-hydroxy-tetra-decanoyl-ACP + NADP+  (cytoplasm)
   Genes: BN424_RS09500 or BN424_RS11180 or BN424_RS00860 or BN424_RS09880
   MetaNetX MNXR27650

13. 12-methyl-3-hydroxy-tetra-decanoyl-ACP hydro-lyase (3HAD12M14), EC 4.2.1.59
   12-methyl-3-hydroxy-tetra-decanoyl-ACP → 12-methyl-trans-tetra-dec-2-enoyl-ACP + H2O  (cytoplasm)
   MetaNetX MNXR27651

14. 12-methyl-trans-tetra-dec-2-enoyl-ACPNAD+ oxidoreductase (A-specific) (EAR12M14x), EC 1.3.1.9
   12-methyl-trans-tetra-dec-2-enoyl-ACP + H+ + NADH → 12-methyl-tetra-decanoyl-ACP + NAD+  (cytoplasm)
   Genes: BN424_RS11650
   MetaNetX MNXR27711

15. 12-methyl-tetra-decanoyl-ACPmalonyl-[acyl-carrier-protein] C-acyltransferase (decarboxylating) (3OAS12M14), EC 2.3.1.41
   12-methyl-tetra-decanoyl-ACP + H+ + Malonyl-[acyl-carrier protein] → 14-methyl-3-oxo-hexa-decanoyl-ACP + acyl carrier protein + CO2  (cytoplasm)
   Genes: BN424_RS09495 and BN424_RS09520
   MetaNetX MNXR47559

16. 14-methyl-3-oxo-hexa-decanoyl-ACPNADP+ oxidoreductase (3OAR14M16), EC 1.1.1.100
   14-methyl-3-oxo-hexa-decanoyl-ACP + H+ + NADPH ⇌ 14-methyl-3-hydroxy-hexa-decanoyl-ACP + NADP+  (cytoplasm)
   Genes: BN424_RS09500 or BN424_RS00860 or BN424_RS09880 or BN424_RS11180
   MetaNetX MNXR27654

17. 14-methyl-3-hydroxy-hexa-decanoyl-ACP hydro-lyase (3HAD14M16), EC 4.2.1.59
   14-methyl-3-hydroxy-hexa-decanoyl-ACP → 14-methyl-trans-hexa-dec-2-enoyl-ACP + H2O  (cytoplasm)
   MetaNetX MNXR27655

18. 14-methyl-trans-hexa-dec-2-enoyl-ACPNAD+ oxidoreductase (A-specific) (EAR14M16x), EC 1.3.1.9
   14-methyl-trans-hexa-dec-2-enoyl-ACP + H+ + NADH → 14-methyl-hexa-decanoyl-ACP + NAD+  (cytoplasm)
   Genes: BN424_RS11650
   MetaNetX MNXR27712

19. 11-methyl-dodecanoyl-ACPmalonyl-[acyl-carrier-protein] C-acyltransferase (decarboxylating) (3OAS11M12), EC 2.3.1.41
   11-methyl-dodecanoyl-ACP + H+ + Malonyl-[acyl-carrier protein] → 13-methyl-3-oxo-tetra-decanoyl-ACP + acyl carrier protein + CO2  (cytoplasm)
   Genes: BN424_RS09520 and BN424_RS09495
   MetaNetX MNXR47565

20. 13-methyl-3-oxo-tetra-decanoyl-ACPNADP+ oxidoreductase (3OAR13M14), EC 1.1.1.100
   13-methyl-3-oxo-tetra-decanoyl-ACP + H+ + NADPH ⇌ 13-methyl-3-hydroxy-tetra-decanoyl-ACP + NADP+  (cytoplasm)
   Genes: BN424_RS09500 or BN424_RS11180 or BN424_RS09880 or BN424_RS00860
   MetaNetX MNXR27675

21. 13-methyl-3-hydroxy-tetra-decanoyl-ACP hydro-lyase (3HAD13M14), EC 4.2.1.59
   13-methyl-3-hydroxy-tetra-decanoyl-ACP → 13-methyl-trans-tetra-dec-2-enoyl-ACP + H2O  (cytoplasm)
   MetaNetX MNXR27676

22. 13-methyl-trans-tetra-dec-2-enoyl-ACPNAD+ oxidoreductase (A-specific) (EAR13M14x), EC 1.3.1.9
   13-methyl-trans-tetra-dec-2-enoyl-ACP + H+ + NADH → 13-methyl-tetra-decanoyl-ACP + NAD+  (cytoplasm)
   Genes: BN424_RS11650
   MetaNetX MNXR27717

23. 13-methyl-tetra-decanoyl-ACPmalonyl-[acyl-carrier-protein] C-acyltransferase (decarboxylating) (3OAS13M14), EC 2.3.1.41
   13-methyl-tetra-decanoyl-ACP + H+ + Malonyl-[acyl-carrier protein] → 15-methyl-3-oxo-hexa-decanoyl-ACP + acyl carrier protein + CO2  (cytoplasm)
   Genes: BN424_RS09520 and BN424_RS09495
   MetaNetX MNXR47566

24. 15-methyl-3-oxo-hexa-decanoyl-ACPNADP+ oxidoreductase (3OAR15M16), EC 1.1.1.100
   15-methyl-3-oxo-hexa-decanoyl-ACP + H+ + NADPH ⇌ 15-methyl-3-hydroxy-hexa-decanoyl-ACP + NADP+  (cytoplasm)
   Genes: BN424_RS00860 or BN424_RS09880 or BN424_RS11180 or BN424_RS09500
   MetaNetX MNXR27679

25. 15-methyl-3-hydroxy-hexa-decanoyl-ACP hydro-lyase (3HAD15M16), EC 4.2.1.59
   15-methyl-3-hydroxy-hexa-decanoyl-ACP → 15-methyl-trans-hexa-dec-2-enoyl-ACP + H2O  (cytoplasm)
   MetaNetX MNXR27680

26. 15-methyl-trans-hexa-dec-2-enoyl-ACPNAD+ oxidoreductase (A-specific) (EAR15M16x), EC 1.3.1.9
   15-methyl-trans-hexa-dec-2-enoyl-ACP + H+ + NADH → 15-methyl-hexa-decanoyl-ACP + NAD+  (cytoplasm)
   Genes: BN424_RS11650
   MetaNetX MNXR27718

27. 12-methyl-tridecanoyl-ACPmalonyl-[acyl-carrier-protein] C-acyltransferase (decarboxylating) (3OAS12M13), EC 2.3.1.41
   12-methyl-tridecanoyl-ACP + H+ + Malonyl-[acyl-carrier protein] → 14-methyl-3-oxo-pentadecanoyl-ACP + acyl carrier protein + CO2  (cytoplasm)
   Genes: BN424_RS09520 and BN424_RS09495
   MetaNetX MNXR47573

28. 14-methyl-3-oxo-pentadecanoyl-ACPNADP+ oxidoreductase (3OAR14M15), EC 1.1.1.100
   14-methyl-3-oxo-pentadecanoyl-ACP + H+ + NADPH ⇌ 14-methyl-3-hydroxy-pentadecanoyl-ACP + NADP+  (cytoplasm)
   Genes: BN424_RS09500 or BN424_RS00860 or BN424_RS09880 or BN424_RS11180
   MetaNetX MNXR27704

29. 3-oxoacyl-[acyl-carrier-protein] synthase (n-C16:0) (3OAS160), EC 2.3.1.41
   H+ + Malonyl-[acyl-carrier protein] + Myristoyl-ACP (n-C14:0ACP) → 3-Oxohexadecanoyl-[acyl-carrier protein] + acyl carrier protein + CO2  (cytoplasm)
   Genes: BN424_RS09520 and BN424_RS09495
   MetaNetX MNXR81383

30. 3-oxoacyl-[acyl-carrier-protein] reductase (n-C16:0) (3OAR160), EC 1.1.1.100
   3-Oxohexadecanoyl-[acyl-carrier protein] + H+ + NADPH ⇌ R-3-hydroxypalmitoyl-[acyl-carrier protein] + NADP+  (cytoplasm)
   Genes: BN424_RS00860 or BN424_RS09880 or BN424_RS11180 or BN424_RS09500
   MetaNetX MNXR68186

31. 3-oxoacyl-[acyl-carrier-protein] synthase (n-C18:0) (3OAS180), EC 2.3.1.41
   H+ + Malonyl-[acyl-carrier protein] + Palmitoyl-ACP (n-C16:0ACP) → 3-Oxooctadecanoyl-[acyl-carrier protein] + acyl carrier protein + CO2  (cytoplasm)
   Genes: BN424_RS09495 and BN424_RS09520
   MetaNetX MNXR79893

32. 3-oxoacyl-[acyl-carrier-protein] reductase (n-C18:0) (3OAR180), EC 1.1.1.100
   3-Oxooctadecanoyl-[acyl-carrier protein] + H+ + NADPH ⇌ (R)-3-Hydroxyoctadecanoyl-[acyl-carrier protein] + NADP+  (cytoplasm)
   Genes: BN424_RS09500 or BN424_RS00860 or BN424_RS09880 or BN424_RS11180
   MetaNetX MNXR27735

33. 2-methylpropionyl-ACPmalonyl-[acyl-carrier-protein] C-acyltransferase (decarboxylating) (3OAS2M3), EC 2.3.1.41
   2-methylpropionyl-ACP,isobutyryl-ACP + H+ + Malonyl-[acyl-carrier protein] → 4-methyl-3-oxo-pentanoyl-ACP + acyl carrier protein + CO2  (cytoplasm)
   Genes: BN424_RS09520 and BN424_RS09495
   MetaNetX MNXR47568

34. 4-methyl-3-oxo-pentanoyl-ACPNADP+ oxidoreductase (3OAR4M5), EC 1.1.1.100
   4-methyl-3-oxo-pentanoyl-ACP + H+ + NADPH ⇌ 4-methyl-3-hydroxy-pentanoyl-ACP + NADP+  (cytoplasm)
   Genes: BN424_RS09500 or BN424_RS11180 or BN424_RS09880 or BN424_RS00860
   MetaNetX MNXR27684

35. 3-methylbutanoyl-ACPmalonyl-[acyl-carrier-protein] C-acyltransferase (decarboxylating) (3OAS3M4), EC 2.3.1.41
   3-methylbutanoyl-ACP,isovaleryl-ACP + H+ + Malonyl-[acyl-carrier protein] → 5-methyl-3-oxo-hexanoyl-ACP + acyl carrier protein + CO2  (cytoplasm)
   Genes: BN424_RS09520 and BN424_RS09495
   MetaNetX MNXR47561

36. 5-methyl-3-oxo-hexanoyl-ACPNADP+ oxidoreductase (3OAR5M6), EC 1.1.1.100
   5-methyl-3-oxo-hexanoyl-ACP + H+ + NADPH ⇌ 5-methyl-3-hydroxy-hexanoyl-ACP + NADP+  (cytoplasm)
   Genes: BN424_RS09500 or BN424_RS11180 or BN424_RS00860 or BN424_RS09880
   MetaNetX MNXR27659

37. 5-methyl-3-hydroxy-hexanoyl-ACP hydro-lyase (3HAD5M6), EC 4.2.1.59
   5-methyl-3-hydroxy-hexanoyl-ACP → 5-methyl-trans-hex-2-enoyl-ACP + H2O  (cytoplasm)
   MetaNetX MNXR27660

38. 5-methyl-trans-hex-2-enoyl-ACPNAD+ oxidoreductase (A-specific) (EAR5M6x), EC 1.3.1.9
   5-methyl-trans-hex-2-enoyl-ACP + H+ + NADH → 5-methyl-hexanoyl-ACP + NAD+  (cytoplasm)
   Genes: BN424_RS11650
   MetaNetX MNXR27713

39. 5-methyl-hexanoyl-ACPmalonyl-[acyl-carrier-protein] C-acyltransferase (decarboxylating) (3OAS5M6), EC 2.3.1.41
   5-methyl-hexanoyl-ACP + H+ + Malonyl-[acyl-carrier protein] → 7-methyl-3-oxo-octanoyl-ACP + acyl carrier protein + CO2  (cytoplasm)
   Genes: BN424_RS09495 and BN424_RS09520
   MetaNetX MNXR47562

40. 7-methyl-3-oxo-octanoyl-ACPNADP+ oxidoreductase (3OAR7M8), EC 1.1.1.100
   7-methyl-3-oxo-octanoyl-ACP + H+ + NADPH ⇌ 7-methyl-3-hydroxy-octanoyl-ACP + NADP+  (cytoplasm)
   Genes: BN424_RS11180 or BN424_RS00860 or BN424_RS09880 or BN424_RS09500
   MetaNetX MNXR27663

41. 7-methyl-3-hydroxy-octanoyl-ACP hydro-lyase (3HAD7M8), EC 4.2.1.59
   7-methyl-3-hydroxy-octanoyl-ACP → 7-methyl-trans-oct-2-enoyl-ACP + H2O  (cytoplasm)
   MetaNetX MNXR27664

42. 7-methyl-trans-oct-2-enoyl-ACPNAD+ oxidoreductase (A-specific) (EAR7M8x), EC 1.3.1.9
   7-methyl-trans-oct-2-enoyl-ACP + H+ + NADH → 7-methyl-octanoyl-ACP + NAD+  (cytoplasm)
   Genes: BN424_RS11650
   MetaNetX MNXR27714

43. 7-methyl-octanoyl-ACPmalonyl-[acyl-carrier-protein] C-acyltransferase (decarboxylating) (3OAS7M8), EC 2.3.1.41
   7-methyl-octanoyl-ACP + H+ + Malonyl-[acyl-carrier protein] → 9-methyl-3-oxo-decanoyl-ACP + acyl carrier protein + CO2  (cytoplasm)
   Genes: BN424_RS09520 and BN424_RS09495
   MetaNetX MNXR47563

44. 9-methyl-3-oxo-decanoyl-ACPNADP+ oxidoreductase (3OAR9M10), EC 1.1.1.100
   9-methyl-3-oxo-decanoyl-ACP + H+ + NADPH ⇌ 9-methyl-3-hydroxy-decanoyl-ACP + NADP+  (cytoplasm)
   Genes: BN424_RS11180 or BN424_RS00860 or BN424_RS09880 or BN424_RS09500
   MetaNetX MNXR27667

45. 9-methyl-3-hydroxy-decanoyl-ACP hydro-lyase (3HAD9M10), EC 4.2.1.59
   9-methyl-3-hydroxy-decanoyl-ACP → 9-methyl-trans-dec-2-enoyl-ACP + H2O  (cytoplasm)
   MetaNetX MNXR27668

46. 9-methyl-trans-dec-2-enoyl-ACPNAD+ oxidoreductase (A-specific) (EAR9M10x), EC 1.3.1.9
   9-methyl-trans-dec-2-enoyl-ACP + H+ + NADH → 9-methyl-decanoyl-ACP + NAD+  (cytoplasm)
   Genes: BN424_RS11650
   MetaNetX MNXR27715

47. 9-methyl-decanoyl-ACPmalonyl-[acyl-carrier-protein] C-acyltransferase (decarboxylating) (3OAS9M10), EC 2.3.1.41
   9-methyl-decanoyl-ACP + H+ + Malonyl-[acyl-carrier protein] → 11-methyl-3-oxo-dodecanoyl-ACP + acyl carrier protein + CO2  (cytoplasm)
   Genes: BN424_RS09495 and BN424_RS09520
   MetaNetX MNXR47564

48. 11-methyl-3-oxo-dodecanoyl-ACPNADP+ oxidoreductase (3OAR11M12), EC 1.1.1.100
   11-methyl-3-oxo-dodecanoyl-ACP + H+ + NADPH ⇌ 11-methyl-3-hydroxy-dodecanoyl-ACP + NADP+  (cytoplasm)
   Genes: BN424_RS09500 or BN424_RS11180 or BN424_RS09880 or BN424_RS00860
   MetaNetX MNXR27671

49. 11-methyl-3-hydroxy-dodecanoyl-ACP hydro-lyase (3HAD11M12), EC 4.2.1.59
   11-methyl-3-hydroxy-dodecanoyl-ACP → 11-methyl-trans-dodec-2-enoyl-ACP + H2O  (cytoplasm)
   MetaNetX MNXR27672

50. 11-methyl-trans-dodec-2-enoyl-ACPNAD+ oxidoreductase (A-specific) (EAR11M12x), EC 1.3.1.9
   11-methyl-trans-dodec-2-enoyl-ACP + H+ + NADH → 11-methyl-dodecanoyl-ACP + NAD+  (cytoplasm)
   Genes: BN424_RS11650
   MetaNetX MNXR27716

51. 4-methyl-3-oxo-hexanoyl-ACPmalonyl-[acyl-carrier-protein] C-acyltransferase (decarboxylating) (3OAS4M3O6), EC 2.3.1.41
   2-methylbutanoyl-ACP,2-methylbutyryl-ACP + H+ + Malonyl-[acyl-carrier protein] → 4-methyl-3-oxo-hexanoyl-ACP + acyl carrier protein + CO2  (cytoplasm)
   Genes: BN424_RS09495 and BN424_RS09520
   MetaNetX MNXR47554

52. 4-methyl-3-oxo-hexanoyl-ACPNADP+ oxidoreductase (3OAR4M6), EC 1.1.1.100
   4-methyl-3-oxo-hexanoyl-ACP + H+ + NADPH ⇌ 4-methyl-3-hydroxy-hexanoyl-ACP + NADP+  (cytoplasm)
   Genes: BN424_RS11180 or BN424_RS09880 or BN424_RS00860 or BN424_RS09500
   MetaNetX MNXR27634

53. 4-methyl-3-hydroxy-hexanoyl-ACP hydro-lyase (3HAD4M6), EC 4.2.1.59
   4-methyl-3-hydroxy-hexanoyl-ACP → 4-methyl-trans-hex-2-enoyl-ACP + H2O  (cytoplasm)
   MetaNetX MNXR27635

54. 4-methyl-trans-hex-2-enoyl-ACPNAD+ oxidoreductase (A-specific) (EAR4M6x), EC 1.3.1.9
   4-methyl-trans-hex-2-enoyl-ACP + H+ + NADH → 4-methyl-hexanoyl-ACP + NAD+  (cytoplasm)
   Genes: BN424_RS11650
   MetaNetX MNXR27707

55. 4-methyl-hexanoyl-ACPmalonyl-[acyl-carrier-protein] C-acyltransferase (decarboxylating) (3OAS4M6), EC 2.3.1.41
   4-methyl-hexanoyl-ACP + H+ + Malonyl-[acyl-carrier protein] → 6-methyl-3-oxo-octanoyl-ACP + acyl carrier protein + CO2  (cytoplasm)
   Genes: BN424_RS09495 and BN424_RS09520
   MetaNetX MNXR47555

56. 6-methyl-3-oxo-octanoyl-ACPNADP+ oxidoreductase (3OAR6M8), EC 1.1.1.100
   6-methyl-3-oxo-octanoyl-ACP + H+ + NADPH ⇌ 6-methyl-3-hydroxy-octanoyl-ACP + NADP+  (cytoplasm)
   Genes: BN424_RS09500 or BN424_RS00860 or BN424_RS09880 or BN424_RS11180
   MetaNetX MNXR27638

57. 6-methyl-3-hydroxy-octanoyl-ACP hydro-lyase (3HAD6M8), EC 4.2.1.59
   6-methyl-3-hydroxy-octanoyl-ACP → 6-methyl-trans-oct-2-enoyl-ACP + H2O  (cytoplasm)
   MetaNetX MNXR27639

58. 6-methyl-trans-oct-2-enoyl-ACPNAD+ oxidoreductase (A-specific) (EAR6M8x), EC 1.3.1.9
   6-methyl-trans-oct-2-enoyl-ACP + H+ + NADH → 6-methyl-octanoyl-ACP + NAD+  (cytoplasm)
   Genes: BN424_RS11650
   MetaNetX MNXR27708

59. 6-methyl-octanoyl-ACPmalonyl-[acyl-carrier-protein] C-acyltransferase (decarboxylating) (3OAS6M8), EC 2.3.1.41
   6-methyl-octanoyl-ACP + H+ + Malonyl-[acyl-carrier protein] → 8-methyl-3-oxo-decanoyl-ACP + acyl carrier protein + CO2  (cytoplasm)
   Genes: BN424_RS09520 and BN424_RS09495
   MetaNetX MNXR47556

60. 8-methyl-3-oxo-decanoyl-ACPNADP+ oxidoreductase (3OAR8M10), EC 1.1.1.100
   8-methyl-3-oxo-decanoyl-ACP + H+ + NADPH ⇌ 8-methyl-3-hydroxy-decanoyl-ACP + NADP+  (cytoplasm)
   Genes: BN424_RS11180 or BN424_RS09880 or BN424_RS00860 or BN424_RS09500
   MetaNetX MNXR27642

61. 8-methyl-3-hydroxy-decanoyl-ACP hydro-lyase (3HAD8M10), EC 4.2.1.59
   8-methyl-3-hydroxy-decanoyl-ACP → 8-methyl-trans-dec-2-enoyl-ACP + H2O  (cytoplasm)
   MetaNetX MNXR27643

62. 8-methyl-trans-dec-2-enoyl-ACPNAD+ oxidoreductase (A-specific) (EAR8M10x), EC 1.3.1.9
   8-methyl-trans-dec-2-enoyl-ACP + H+ + NADH → 8-methyl-decanoyl-ACP + NAD+  (cytoplasm)
   Genes: BN424_RS11650
   MetaNetX MNXR27709

63. 8-methyl-decanoyl-ACPmalonyl-[acyl-carrier-protein] C-acyltransferase (decarboxylating) (3OAS8M10), EC 2.3.1.41
   8-methyl-decanoyl-ACP + H+ + Malonyl-[acyl-carrier protein] → 10-methyl-3-oxo-dodecanoyl-ACP + acyl carrier protein + CO2  (cytoplasm)
   Genes: BN424_RS09520 and BN424_RS09495
   MetaNetX MNXR47557

64. 10-methyl-3-oxo-dodecanoyl-ACPNADP+ oxidoreductase (3OAR10M12), EC 1.1.1.100
   10-methyl-3-oxo-dodecanoyl-ACP + H+ + NADPH ⇌ 10-methyl-3-hydroxy-dodecanoyl-ACP + NADP+  (cytoplasm)
   Genes: BN424_RS00860 or BN424_RS09880 or BN424_RS11180 or BN424_RS09500
   MetaNetX MNXR27646

65. 10-methyl-3-hydroxy-dodecanoyl-ACP hydro-lyase (3HAD10M12), EC 4.2.1.59
   10-methyl-3-hydroxy-dodecanoyl-ACP → 10-methyl-trans-dodec-2-enoyl-ACP + H2O  (cytoplasm)
   MetaNetX MNXR27647

66. 10-methyl-trans-dodec-2-enoyl-ACPNAD+ oxidoreductase (A-specific) (EAR10M12x), EC 1.3.1.9
   10-methyl-trans-dodec-2-enoyl-ACP + H+ + NADH → 10-methyl-dodecanoyl-ACP + NAD+  (cytoplasm)
   Genes: BN424_RS11650
   MetaNetX MNXR27710

67. 4-methyl-pentanoyl-ACPmalonyl-[acyl-carrier-protein] C-acyltransferase (decarboxylating) (3OAS4M5), EC 2.3.1.41
   4-methyl-pentanoyl-ACP + H+ + Malonyl-[acyl-carrier protein] → 6-methyl-3-oxo-heptanoyl-ACP + acyl carrier protein + CO2  (cytoplasm)
   Genes: BN424_RS09495 and BN424_RS09520
   MetaNetX MNXR47569

68. 6-methyl-3-oxo-heptanoyl-ACPNADP+ oxidoreductase (3OAR6M7), EC 1.1.1.100
   6-methyl-3-oxo-heptanoyl-ACP + H+ + NADPH ⇌ 6-methyl-3-hydroxy-heptanoyl-ACP + NADP+  (cytoplasm)
   Genes: BN424_RS00860 or BN424_RS09880 or BN424_RS11180 or BN424_RS09500
   MetaNetX MNXR27688

69. 3-oxoacyl-[acyl-carrier-protein] synthase (n-C6:0) (3OAS60), EC 2.3.1.41
   Butyryl-ACP (n-C4:0ACP) + H+ + Malonyl-[acyl-carrier protein] → 3-Oxohexanoyl-[acyl-carrier protein] + acyl carrier protein + CO2  (cytoplasm)
   Genes: BN424_RS09495 and BN424_RS09520
   MetaNetX MNXR81385

70. 3-oxoacyl-[acyl-carrier-protein] reductase (n-C6:0) (3OAR60), EC 1.1.1.100
   3-Oxohexanoyl-[acyl-carrier protein] + H+ + NADPH ⇌ (R)-3-Hydroxyhexanoyl-[acyl-carrier protein] + NADP+  (cytoplasm)
   Genes: BN424_RS09500 or BN424_RS11180 or BN424_RS09880 or BN424_RS00860
   MetaNetX MNXR68190

71. 6-methyl-heptanoyl-ACPmalonyl-[acyl-carrier-protein] C-acyltransferase (decarboxylating) (3OAS6M7), EC 2.3.1.41
   6-methyl-heptanoyl-ACP + H+ + Malonyl-[acyl-carrier protein] → 8-methyl-3-oxo-nonanoyl-ACP + acyl carrier protein + CO2  (cytoplasm)
   Genes: BN424_RS09495 and BN424_RS09520
   MetaNetX MNXR47570

72. 8-methyl-3-oxo-nonanoyl-ACPNADP+ oxidoreductase (3OAR8M9), EC 1.1.1.100
   8-methyl-3-oxo-nonanoyl-ACP + H+ + NADPH ⇌ 8-methyl-3-hydroxy-nonanoyl-ACP + NADP+  (cytoplasm)
   Genes: BN424_RS11180 or BN424_RS09880 or BN424_RS00860 or BN424_RS09500
   MetaNetX MNXR27692

73. 3-oxoacyl-[acyl-carrier-protein] synthase (n-C8:0) (3OAS80), EC 2.3.1.41
   H+ + Hexanoyl-ACP (n-C6:0ACP) + Malonyl-[acyl-carrier protein] → 3-Oxooctanoyl-[acyl-carrier protein] + acyl carrier protein + CO2  (cytoplasm)
   Genes: BN424_RS09495 and BN424_RS09520
   MetaNetX MNXR81386

74. 3-oxoacyl-[acyl-carrier-protein] reductase (n-C8:0) (3OAR80), EC 1.1.1.100
   3-Oxooctanoyl-[acyl-carrier protein] + H+ + NADPH ⇌ (R)-3-Hydroxyoctanoyl-[acyl-carrier protein] + NADP+  (cytoplasm)
   Genes: BN424_RS09500 or BN424_RS00860 or BN424_RS09880 or BN424_RS11180
   MetaNetX MNXR68191

75. 8-methyl-nonanoyl-ACPmalonyl-[acyl-carrier-protein] C-acyltransferase (decarboxylating) (3OAS8M9), EC 2.3.1.41
   8-methyl-nonanoyl-ACP + H+ + Malonyl-[acyl-carrier protein] → 10-methyl-3-oxo-undecanoyl-ACP + acyl carrier protein + CO2  (cytoplasm)
   Genes: BN424_RS09520 and BN424_RS09495
   MetaNetX MNXR47571

76. 10-methyl-3-oxo-undecanoyl-ACPNADP+ oxidoreductase (3OAR10M11), EC 1.1.1.100
   10-methyl-3-oxo-undecanoyl-ACP + H+ + NADPH ⇌ 10-methyl-3-hydroxy-undecanoyl-ACP + NADP+  (cytoplasm)
   Genes: BN424_RS00860 or BN424_RS09880 or BN424_RS11180 or BN424_RS09500
   MetaNetX MNXR27696

77. beta-ketoacyl-ACP synthase (KAS14), EC 2.3.1.41
   Acetyl-ACP + H+ + Malonyl-[acyl-carrier protein] → acyl carrier protein + Acetoacetyl-ACP + CO2  (cytoplasm)
   Genes: BN424_RS09520 and BN424_RS09495
   MetaNetX MNXR83172

78. 3-oxoacyl-[acyl-carrier-protein] reductase (n-C4:0) (3OAR40), EC 1.1.1.100
   Acetoacetyl-ACP + H+ + NADPH ⇌ (3R)-3-Hydroxyacyl-[acyl-carrier protein] + NADP+  (cytoplasm)
   Genes: BN424_RS09500 or BN424_RS00860 or BN424_RS09880 or BN424_RS11180
   MetaNetX MNXR74285

79. 10-methyl-trans-undec-2-enoyl-ACPNAD+ oxidoreductase (A-specific) (EAR10M11x), EC 1.3.1.9
   10-methyl-trans-undec-2-enoyl-ACP + H+ + NADH → 10-methyl-undecanoyl-ACP + NAD+  (cytoplasm)
   Genes: BN424_RS11650
   MetaNetX MNXR27722

80. enoyl-[acyl-carrier-protein] reductase (NADH) (n-C12:0) (EAR120x), EC 1.3.1.9
   H+ + NADH + trans-Dodec-2-enoyl-[acyl-carrier protein] → Dodecanoyl-ACP (n-C12:0ACP) + NAD+  (cytoplasm)
   Genes: BN424_RS11650
   MetaNetX MNXR68770

81. 12-methyl-trans-tridec-2-enoyl-ACPNAD+ oxidoreductase (A-specific) (EAR12M13x), EC 1.3.1.9
   12-methyl-trans-tridec-2-enoyl-ACP + H+ + NADH → 12-methyl-tridecanoyl-ACP + NAD+  (cytoplasm)
   Genes: BN424_RS11650
   MetaNetX MNXR27723

82. enoyl-[acyl-carrier-protein] reductase (NADH) (n-C14:0) (EAR140x), EC 1.3.1.9
   H+ + NADH + trans-Tetradec-2-enoyl-[acyl-carrier protein] → Myristoyl-ACP (n-C14:0ACP) + NAD+  (cytoplasm)
   Genes: BN424_RS11650
   MetaNetX MNXR68773

83. 14-methyl-trans-pentadec-2-enoyl-ACPNAD+ oxidoreductase (A-specific) (EAR14M15x), EC 1.3.1.9
   14-methyl-trans-pentadec-2-enoyl-ACP + H+ + NADH → 14-methyl-pentadecanoyl-ACP + NAD+  (cytoplasm)
   Genes: BN424_RS11650
   MetaNetX MNXR27724

84. enoyl-[acyl-carrier-protein] reductase (NADH) (n-C16:0) (EAR160x), EC 1.3.1.9
   H+ + NADH + trans-Hexadec-2-enoyl-[acyl-carrier protein] → NAD+ + Palmitoyl-ACP (n-C16:0ACP)  (cytoplasm)
   Genes: BN424_RS11650
   MetaNetX MNXR74372

85. enoyl-[acyl-carrier-protein] reductase (NADH) (n-C18:0) (EAR180x), EC 1.3.1.9
   H+ + NADH + trans-octadec-2-enoyl-[acyl-carrier protein] → NAD+ + Octadecanoyl-ACP (n-C18:0ACP)  (cytoplasm)
   Genes: BN424_RS11650
   MetaNetX MNXR27738

86. enoyl-[acyl-carrier-protein] reductase (NADH) (n-C4:0) (EAR40x), EC 1.3.1.9
   But-2-enoyl-[acyl-carrier protein] + H+ + NADH → Butyryl-ACP (n-C4:0ACP) + NAD+  (cytoplasm)
   Genes: BN424_RS11650

87. 4-methyl-trans-pent-2-enoyl-ACPNAD+ oxidoreductase (A-specific) (EAR4M5x), EC 1.3.1.9
   4-methyl-trans-pent-2-enoyl-ACP + H+ + NADH → 4-methyl-pentanoyl-ACP + NAD+  (cytoplasm)
   Genes: BN424_RS11650
   MetaNetX MNXR27719

88. enoyl-[acyl-carrier-protein] reductase (NADH) (n-C6:0) (EAR60x), EC 1.3.1.9
   H+ + NADH + trans-Hex-2-enoyl-[acyl-carrier protein] → Hexanoyl-ACP (n-C6:0ACP) + NAD+  (cytoplasm)
   Genes: BN424_RS11650
   MetaNetX MNXR68780

89. 6-methyl-trans-hept-2-enoyl-ACPNAD+ oxidoreductase (A-specific) (EAR6M7x), EC 1.3.1.9
   6-methyl-trans-hept-2-enoyl-ACP + H+ + NADH → 6-methyl-heptanoyl-ACP + NAD+  (cytoplasm)
   Genes: BN424_RS11650
   MetaNetX MNXR27720

90. enoyl-[acyl-carrier-protein] reductase (NADH) (n-C8:0) (EAR80x), EC 1.3.1.9
   H+ + NADH + trans-Oct-2-enoyl-[acyl-carrier protein] → NAD+ + Octanoyl-ACP (n-C8:0ACP)  (cytoplasm)
   Genes: BN424_RS11650
   MetaNetX MNXR68782

91. 8-methyl-trans-non-2-enoyl-ACPNAD+ oxidoreductase (A-specific) (EAR8M9x), EC 1.3.1.9
   8-methyl-trans-non-2-enoyl-ACP + H+ + NADH → 8-methyl-nonanoyl-ACP + NAD+  (cytoplasm)
   Genes: BN424_RS11650
   MetaNetX MNXR27721

92. Fatty-Acid- Coenzyme A Ligase (Tetradecanoate) (FACOAL140i), EC 6.2.1.3
   ATP + CoA + tetradecanoate (n-C14:0) → AMP + Diphosphate + Tetradecanoyl-CoA (n-C14:0CoA)  (cytoplasm)
   Genes: BN424_RS14440 or BN424_RS17195 or BN424_RS00840

93. C160 Fatty Acid Activation (FACOAL160i), EC 6.2.1.3
   ATP + CoA + Hexadecanoate (n-C16:0) → AMP + Palmitoyl-CoA (n-C16:0CoA) + Diphosphate  (cytoplasm)
   Genes: BN424_RS14440 or BN424_RS17195 or BN424_RS00840

94. Fatty-Acid- Coenzyme A Ligase (Hexadecenoate) (FACOAL161)
   ATP + CoA + Hexadecenoate (n-C16:1) ⇌ AMP + Hexadecenoyl-CoA (n-C16:1CoA) + Diphosphate  (cytoplasm)
   Genes: BN424_RS00840 or BN424_RS17195 or BN424_RS14440
   MetaNetX MNXR99156

95. C180 Fatty Acid Activation (FACOAL180i), EC 6.2.1.3
   ATP + CoA + octadecanoate (n-C18:0) → AMP + Diphosphate + Stearoyl-CoA (n-C18:0CoA)  (cytoplasm)
   Genes: BN424_RS14440 or BN424_RS00840 or BN424_RS17195

96. C181 Fatty Acid Activation (FACOAL181i), EC 6.2.1.3
   ATP + CoA + octadecenoate (n-C18:1) → AMP + Octadecenoyl-CoA (n-C18:1CoA) + Diphosphate  (cytoplasm)
   Genes: BN424_RS14440 or BN424_RS17195 or BN424_RS00840

97. fatty-acid--CoA ligase (ANTEISO15) (FACOALAI15), EC 6.2.1.3
   ATP + CoA + Fatty acid (Anteiso-C15:0) ⇌ fa4coa,Anteiso-C15:0 CoA Anteisopentadecanoyl-CoA + AMP + Diphosphate  (cytoplasm)
   Genes: BN424_RS14440 or BN424_RS17195 or BN424_RS00840
   MetaNetX MNXR27602

98. fatty-acid--CoA ligase (ANTEISO17) (FACOALAI17), EC 6.2.1.3
   ATP + CoA + Fatty acid (Anteiso-C17:0) ⇌ fa12coa,Anteiso-C17:0 CoA Anteisoheptadecanoyl-CoA + AMP + Diphosphate  (cytoplasm)
   Genes: BN424_RS17195 or BN424_RS00840 or BN424_RS14440
   MetaNetX MNXR27605

99. fatty-acid--CoA ligase (ISO14) (FACOALI14), EC 6.2.1.3
   ATP + CoA + Fatty acid (Iso-C14:0) ⇌ AMP + fa1coa,Iso-C14:0 CoA Isotetradecanoyl-CoA + Diphosphate  (cytoplasm)
   Genes: BN424_RS00840 or BN424_RS17195 or BN424_RS14440
   MetaNetX MNXR27601

100. fatty-acid--CoA ligase (ISO15) (FACOALI15), EC 6.2.1.3
   ATP + CoA + Fatty acid (Iso-C15:0) ⇌ AMP + fa3coa,Iso-C15:0 CoA Isopentadecanoyl-CoA + Diphosphate  (cytoplasm)
   Genes: BN424_RS14440 or BN424_RS00840 or BN424_RS17195
   MetaNetX MNXR27603

101. fatty-acid--CoA ligase (ISO16) (FACOALI16), EC 6.2.1.3
   ATP + CoA + Fatty acid (iso-C16:0) ⇌ AMP + fa6coa,Iso-C16:0 CoA Isohexadecanoyl-CoA + Diphosphate  (cytoplasm)
   Genes: BN424_RS17195 or BN424_RS00840 or BN424_RS14440
   MetaNetX MNXR27604

102. fatty-acid--CoA ligase (ISO17) (FACOALI17), EC 6.2.1.3
   ATP + CoA + Fatty acid (Iso-C17:0) ⇌ AMP + fa11coa, Iso-C17:0 CoA Isoheptadecanoyl-CoA + Diphosphate  (cytoplasm)
   Genes: BN424_RS00840 or BN424_RS17195 or BN424_RS14440
   MetaNetX MNXR27606

Genes: BN424_RS11180, BN424_RS00860, BN424_RS09880, BN424_RS09500, BN424_RS09520, BN424_RS09495, BN424_RS11650, BN424_RS14440, BN424_RS17195, BN424_RS00840